SRR9205623.asm1 (Gibbons-Lab/2021_microbiome_course_data): Alternate Carbon Metabolism
Organism: an organism or community that the file does not name
94 reactions and 75 genes.
The model file names no subsystems; reactions are grouped by the subsystem or pathway that their identifiers have in BiGG, VMH, KEGG or MetaCyc, so a group may be only a fragment of its pathway.

1. S-Propane-1,2-diol facilitated transport (12PPDt)
   (S)-Propane-1,2-diol [extracellular space] <=> (S)-Propane-1,2-diol [cytosol]

2. Lacaldehyde reductase (S-propane-1,2-diol forming) (LCARS), EC 1.1.1.77
   H+ + L-Lactaldehyde + Nicotinamide adenine dinucleotide - reduced <=> (S)-Propane-1,2-diol + Nicotinamide adenine dinucleotide  (cytosol)
   Genes: k141_65_74

3. Propanediol dehydratase (PPDD), EC 4.2.1.28
   (S)-Propane-1,2-diol => H2O + Propanal  (cytosol)

4. Aldehyde dehydrogenase (propanal, NADP) (ALDD3y)
   H2O + Nicotinamide adenine dinucleotide phosphate + Propanal => 2 H+ + Nicotinamide adenine dinucleotide phosphate - reduced + Propionate (n-C3:0)  (cytosol)
   Genes: k141_39_30

5. Acetate-CoA ligase (ADP-forming) (ACCOAL), EC 6.2.1.13
   ATP + Coenzyme A + Propionate (n-C3:0) => ADP + Phosphate + Propanoyl-CoA  (cytosol)
   Genes: k141_25_50

6. Propanoyl-CoA: succinate CoA-transferase (PPCSCT), EC 2.8.3.1
   Propanoyl-CoA + Succinate => Propionate (n-C3:0) + Succinyl-CoA  (cytosol)
   Genes: k141_66_154

7. Propionate kinase (PPAKr), EC 2.7.2.15
   ADP + Propanoyl phosphate <=> ATP + Propionate (n-C3:0)  (cytosol)
   Genes: k141_11_61

8. Methylmalonyl-CoA mutase (MMM)
   Succinyl-CoA => (S)-Methylmalonyl-CoA  (cytosol)
   Genes: k141_39_29

9. Methylmalonyl-CoA decarboxylase (MMCD), EC 4.1.1.41, 4.1.1.9
   H+ + (S)-Methylmalonyl-CoA => CO2 + Propanoyl-CoA  (cytosol)
   Genes: k141_35_104

10. Phosphate acetyltransferase (PTA2), EC 2.3.1.222, 2.3.1.8
   Phosphate + Propanoyl-CoA => Coenzyme A + Propanoyl phosphate  (cytosol)
   Genes: k141_38_99

11. Methylmalonyl-CoA epimerase (MME), EC 5.1.99.1
   (R)-Methylmalonyl-CoA <=> (S)-Methylmalonyl-CoA  (cytosol)
   Genes: k141_35_105

12. Methylmalonyl-CoA mutase (MMM2), EC 5.4.99.2
   Succinyl-CoA => (R)-Methylmalonyl-CoA  (cytosol)
   Genes: k141_39_29 or (k141_39_28 and k141_39_29)

13. 3-oxoacid CoA-transferase (Succinyl-CoA: 3-methylbutanoate) (OCOAT2r)
   3-Methylbutanoic acid + Succinyl-CoA <=> Isovaleryl-CoA + Succinate  (cytosol)
   Genes: k141_44_4 or k141_66_154

14. 1,3-propanediol dehydrogenase (13PPDH2)
   3-Hydroxypropanal + H+ + Nicotinamide adenine dinucleotide phosphate - reduced <=> 1,3-Propanediol + Nicotinamide adenine dinucleotide phosphate  (cytosol)
   Genes: k141_39_30

15. Alpha-amylase (AAMYL)
   1,4-alpha-D-glucan => Maltohexaose  (cytosol)
   Genes: k141_65_276

16. Amylomaltase (maltohexaose) (AMALT4), EC 2.4.1.25
   Maltose + Maltohexaose => D-Glucose + Maltoheptaose  (cytosol)
   Genes: k141_32_18

17. Maltodextrin glucosidase (maltoheptaose) (MLTG5), EC 3.2.1.20
   H2O + Maltoheptaose => D-Glucose + Maltohexaose  (cytosol)
   Genes: k141_32_28

18. Maltodextrin glucosidase (maltohexaose) (MLTG4), EC 3.2.1.20
   H2O + Maltohexaose => D-Glucose + Maltopentaose  (cytosol)
   Genes: k141_32_28

19. Amylomaltase (maltopentaose) (AMALT3), EC 2.4.1.25
   Maltose + Maltopentaose => D-Glucose + Maltohexaose  (cytosol)
   Genes: k141_32_18

20. Maltodextrin glucosidase (maltopentaose) (MLTG3), EC 3.2.1.20, 3.2.1.74
   H2O + Maltopentaose => D-Glucose + Maltotetraose  (cytosol)
   Genes: k141_32_28

21. Amylomaltase (maltotetraose) (AMALT2), EC 2.4.1.25
   Maltose + Maltotetraose => D-Glucose + Maltopentaose  (cytosol)
   Genes: k141_32_18

22. Maltodextrin glucosidase (maltotetraose) (MLTG2)
   H2O + Maltotetraose => D-Glucose + Maltotriose  (cytosol)
   Genes: k141_32_28

23. Amylomaltase (maltotriose) (AMALT1), EC 2.4.1.25
   Maltose + Maltotriose => D-Glucose + Maltotetraose  (cytosol)
   Genes: k141_32_18

24. Maltodextrin glucosidase (maltotriose) (MLTG1), EC 3.2.1.20
   H2O + Maltotriose => D-Glucose + Maltose  (cytosol)
   Genes: k141_26_1 or k141_32_28

25. Maltose trehalose isomerase (MTI), EC 5.4.99.16
   Trehalose <=> Maltose  (cytosol)
   Genes: k141_32_26

26. N-acetylmuramate 6-phosphate hydrolase (ACM6PH), EC 4.2.1.126
   N-acetylmuramate 6-phosphate + H2O => N-Acetyl-D-glucosamine 6-phosphate + D-Lactate  (cytosol)
   Genes: k141_39_24

27. N-acetylmannosamine 6-phosphate epimerase (AMANAPEr), EC 5.1.3.9
   N-Acetyl-D-mannosamine 6-phosphate <=> N-Acetyl-D-glucosamine 6-phosphate  (cytosol)

28. Alcohol dehydrogenase (methanol) (ALCD1), EC 1.1.1.244
   Methanol + Nicotinamide adenine dinucleotide <=> Formaldehyde + H+ + Nicotinamide adenine dinucleotide - reduced  (cytosol)
   Genes: k141_38_23 or k141_65_74

29. Alcohol dehydrogenase (glycerol) (ALCD19), EC 1.1.1.21, 1.1.1.72
   D-Glyceraldehyde + H+ + Nicotinamide adenine dinucleotide - reduced <=> Glycerol + Nicotinamide adenine dinucleotide  (cytosol)
   Genes: k141_25_136 or k141_65_74

30. Glycerol kinase (GLYK), EC 2.7.1.30
   ATP + Glycerol => ADP + Glycerol 3-phosphate + H+  (cytosol)
   Genes: k141_46_76

31. Glycerol-3-phosphate dehydrogenase (NADP) (G3PD2), EC 1.1.1.94
   Glycerol 3-phosphate + Nicotinamide adenine dinucleotide phosphate <=> Dihydroxyacetone phosphate + H+ + Nicotinamide adenine dinucleotide phosphate - reduced  (cytosol)
   Genes: k141_25_3

32. Alkaline phosphatase (ALKP), EC 3.1.3.1, 3.1.3.2
   Dihydroxyacetone phosphate + H2O => Dihydroxyacetone + Phosphate  (cytosol)
   Genes: k141_30_4 or k141_35_20 or k141_63_4

33. Dihydroxyacetone phosphotransferase (DHAPT), EC 2.7.1.121
   Dihydroxyacetone + Phosphoenolpyruvate => Dihydroxyacetone phosphate + Pyruvate  (cytosol)
   Genes: k141_31_62 or (k141_31_61 and k141_31_62)

34. Rhamnulose-1-phosphate aldolase (RMPA), EC 4.1.2.19
   L-Rhamnulose 1-phosphate <=> Dihydroxyacetone phosphate + L-Lactaldehyde  (cytosol)
   Genes: k141_65_72 or k141_65_76

35. Tagatose-bisphosphate aldolase (TGBPA), EC 4.1.2.40
   D-Tagatose 1,6-biphosphate <=> Dihydroxyacetone phosphate + Glyceraldehyde 3-phosphate  (cytosol)
   Genes: k141_56_174

36. Alcohol dehydrogenase (butanol) (ALCD4), EC 1.1.1.-
   Butanol + Nicotinamide adenine dinucleotide <=> Butanal + H+ + Nicotinamide adenine dinucleotide - reduced  (cytosol)
   Genes: k141_65_74

37. Aldehyde dehydrogenase (butanal, NAD) (ALDD4)
   Butanal + H2O + Nicotinamide adenine dinucleotide => Butyrate (n-C4:0) + 2 H+ + Nicotinamide adenine dinucleotide - reduced  (cytosol)

38. Acetyl-CoA:butyrate-CoA transferase (BUTCT), EC 2.8.3.8
   Acetyl-CoA + Butyrate (n-C4:0) => Acetate + Butanoyl-CoA  (cytosol)

39. N-acetyl-D-mannosamine kinase (AMANK), EC 2.7.1.60
   N-Acetyl-D-mannosamine + ATP => N-Acetyl-D-mannosamine 6-phosphate + ADP + H+  (cytosol)
   Genes: k141_56_264

40. L-arabinose isomerase (ARAI), EC 5.3.1.4, 5.3.1.5
   L-Arabinose <=> L-Ribulose  (cytosol)

41. L-ribulokinase (L-ribulose) (RBK_L1), EC 2.7.1.16
   ATP + L-Ribulose => ADP + H+ + L-Ribulose 5-phosphate  (cytosol)
   Genes: k141_46_147

42. L-ribulose-phosphate 4-epimerase (RBP4E), EC 5.1.3.4
   L-Ribulose 5-phosphate <=> D-Xylulose 5-phosphate  (cytosol)
   Genes: k141_38_76

43. 6-phospho-beta-glucosidase (BGLA1)
   6-Phospho-beta-D-glucosyl-(1,4)-D-glucose + H2O => D-Glucose 6-phosphate + D-Glucose  (cytosol)

44. Phosphoglucomutase (PGMT), EC 5.4.2.2, 5.4.2.5, 5.4.2.8
   D-Glucose 1-phosphate <=> D-Glucose 6-phosphate  (cytosol)
   Genes: k141_35_20 or k141_35_61 or k141_46_187 or k141_46_22

45. 3,5-cyclic-nucleotide phosphodiesterase (CDGUNPD)
   Cyclic diguanosine monophosphate + H2O => 5-Phosphoguanylyl(3->5)guanosine + H+  (cytosol)
   Genes: k141_56_265 or k141_56_273 or k141_56_400 or k141_56_413

46. D(-)-tartrate dehydratase (DTARTD), EC 4.2.1.81
   D-tartrate => H2O + Oxaloacetate  (cytosol)
   Genes: k141_56_173

47. D-fructose 1-phosphate phosphatase (F1PP)
   D-Fructose 1-phosphate + H2O => D-Fructose + Phosphate  (cytosol)
   Genes: k141_35_20

48. Hexokinase (D-fructose:ATP) (HEX7), EC 2.7.1.1, 2.7.1.4
   ATP + D-Fructose => ADP + D-Fructose 6-phosphate + H+  (cytosol)
   Genes: k141_25_104 or k141_56_240 or k141_56_264 or k141_56_349

49. D-fructose 6-phosphate phosphatase (F6PP)
   D-Fructose 6-phosphate + H2O => D-Fructose + Phosphate  (cytosol)
   Genes: k141_35_20

50. Mannitol-1-phosphate 5-dehydrogenase (M1PD), EC 1.1.1.17
   D-Mannitol 1-phosphate + Nicotinamide adenine dinucleotide <=> D-Fructose 6-phosphate + H+ + Nicotinamide adenine dinucleotide - reduced  (cytosol)
   Genes: k141_46_15

51. Mannose-6-phosphate isomerase (MAN6PI), EC 5.3.1.8
   D-Mannose 6-phosphate <=> D-Fructose 6-phosphate  (cytosol)
   Genes: k141_32_14 or k141_38_53

52. Sorbitol-6-phosphate dehydrogenase (SBTPD), EC 1.1.1.140
   Nicotinamide adenine dinucleotide + D-Sorbitol 6-phosphate <=> D-Fructose 6-phosphate + H+ + Nicotinamide adenine dinucleotide - reduced  (cytosol)

53. Beta-fructofuranosidase (FFSD), EC 3.2.1.26
   H2O + Sucrose 6-phosphate => D-Fructose + D-Glucose 6-phosphate  (cytosol)

54. Fructose-1-phosphate kinase (FRUK), EC 2.7.1.56
   ATP + D-Fructose 1-phosphate => ADP + D-Fructose 1,6-bisphosphate + H+  (cytosol)
   Genes: k141_56_240

55. Glucosamine-6-phosphate deaminase (G6PDA), EC 3.5.99.6
   D-Glucosamine 6-phosphate + H2O => D-Fructose 6-phosphate + Ammonium  (cytosol)
   Genes: k141_38_56 or k141_38_57

56. Aldose-1-epimerase (GALM2pp), EC 5.1.3.3
   Beta D-Galactose => D-Galactose  (periplasm)
   Genes: k141_44_22

57. A-galactosidase (melibiose) (GALS3), EC 3.2.1.22
   H2O + Melibiose => D-Galactose + D-Glucose  (cytosol)
   Genes: k141_65_95

58. Galactokinase (GALKr), EC 2.7.1.6
   ATP + D-Galactose <=> ADP + Alpha-D-Galactose 1-phosphate + H+  (cytosol)
   Genes: k141_38_65

59. UDPglucose--hexose-1-phosphate uridylyltransferase (UGLT), EC 2.7.7.12
   Alpha-D-Galactose 1-phosphate + UDPglucose <=> D-Glucose 1-phosphate + UDPgalactose  (cytosol)

60. UDPglucose 4-epimerase (UDPG4E), EC 5.1.3.2
   UDPglucose <=> UDPgalactose  (cytosol)
   Genes: k141_26_70 or k141_56_416 or k141_65_191

61. Galactitol-1-phosphate dehydrogenase (GLTPD), EC 1.1.1.251
   Galactitol 1-phosphate + Nicotinamide adenine dinucleotide <=> H+ + Nicotinamide adenine dinucleotide - reduced + D-Tagatose 6-phosphate  (cytosol)

62. Phosphofructokinase (PFK_2), EC 2.7.1.11, 2.7.1.144, 2.7.1.56
   ATP + D-Tagatose 6-phosphate => ADP + H+ + D-Tagatose 1,6-biphosphate  (cytosol)
   Genes: k141_25_105 or k141_35_144

63. Glycolate oxidase (GLYCTO2)
   Glycolate + Ubiquinone-8 => Glyoxylate + Ubiquinol-8  (cytosol)

64. Hexokinase (D-mannose:ATP) (HEX4), EC 2.7.1.1, 2.7.1.7
   ATP + D-Mannose => ADP + H+ + D-Mannose 6-phosphate  (cytosol)

65. Phosphomannomutase (PMANM), EC 5.4.2.8
   D-Mannose 1-phosphate <=> D-Mannose 6-phosphate  (cytosol)
   Genes: k141_46_187 or k141_46_22

66. Hydroxypyruvate isomerase (HPYRI), EC 5.3.1.22
   Hydroxypyruvate <=> 2-Hydroxy-3-oxopropanoate  (cytosol)

67. Tartronate semialdehyde reductase (TRSARr), EC 1.1.1.60
   2-Hydroxy-3-oxopropanoate + H+ + Nicotinamide adenine dinucleotide - reduced <=> (R)-Glycerate + Nicotinamide adenine dinucleotide  (cytosol)

68. Hydroxypyruvate reductase (NADH) (HPYRRx), EC 1.1.1.26, 1.1.1.29, 1.1.1.81
   H+ + Hydroxypyruvate + Nicotinamide adenine dinucleotide - reduced => (R)-Glycerate + Nicotinamide adenine dinucleotide  (cytosol)
   Genes: k141_25_41 or k141_35_55 or k141_46_116 or k141_56_64

69. Hydroxypyruvate reductase (NADPH) (HPYRRy), EC 1.1.1.79, 1.1.1.81
   H+ + Hydroxypyruvate + Nicotinamide adenine dinucleotide phosphate - reduced => (R)-Glycerate + Nicotinamide adenine dinucleotide phosphate  (cytosol)
   Genes: k141_46_116

70. B-galactosidase (LACZ), EC 3.2.1.108, 3.2.1.23
   H2O + Lactose => D-Galactose + D-Glucose  (cytosol)
   Genes: k141_52_68 or k141_65_7

71. B-galactosidase (LACZpp), EC 3.2.1.108, 3.2.1.23
   H2O + Lactose => D-Galactose + D-Glucose  (periplasm)
   Genes: k141_52_69 or k141_56_212

72. Lyxose isomerase (LYXI), EC 5.3.1.-
   L-Lyxose => L-Xylulose  (cytosol)
   Genes: k141_65_73

73. L-xylulokinase (XYLK2), EC 2.7.1.53
   ATP + L-Xylulose => ADP + H+ + L-Xylulose 5-phosphate  (cytosol)
   Genes: k141_46_147

74. L-xylulose 5-phosphate 3-epimerase (X5PL3E), EC 5.-.-.-, 5.1.3.22
   L-Xylulose 5-phosphate => L-Ribulose 5-phosphate  (cytosol)

75. 2-Oxobutanoate formate lyase (OBTFL), EC 2.3.1.54
   2-Oxobutanoate + Coenzyme A => Formate + Propanoyl-CoA  (cytosol)
   Genes: k141_44_17 or k141_44_18 or k141_56_231 or (k141_44_17 and k141_44_18) or (k141_44_18 and k141_56_232) or (k141_56_231 and k141_56_232)

76. Propane-1,2-diol:NADP+ 1-oxidoreductase (PPDOy), EC 1.1.1
   H+ + D-Lactaldehyde + Nicotinamide adenine dinucleotide phosphate - reduced => (R)-Propane-1,2-diol + Nicotinamide adenine dinucleotide phosphate  (cytosol)
   Genes: k141_26_43 or k141_46_113

77. Phosphopentomutase (PPM), EC 5.4.2.2, 5.4.2.7
   Alpha-D-Ribose 1-phosphate <=> Alpha-D-Ribose 5-phosphate  (cytosol)
   Genes: k141_46_187 or k141_46_22

78. Phosphopentomutase 2 (deoxyribose) (PPM2), EC 5.4.2.7
   2-Deoxy-D-ribose 1-phosphate <=> 2-Deoxy-D-ribose 5-phosphate  (cytosol)

79. Deoxyribose-phosphate aldolase (DRPA), EC 4.1.2.4
   2-Deoxy-D-ribose 5-phosphate => Acetaldehyde + Glyceraldehyde 3-phosphate  (cytosol)
   Genes: k141_56_328

80. Aldehyde dehydrogenase (acetaldehyde, NADP) (ALDD2y), EC 1.2.1.-, 1.2.1.4, 1.2.1.5
   Acetaldehyde + H2O + Nicotinamide adenine dinucleotide phosphate => Acetate + 2 H+ + Nicotinamide adenine dinucleotide phosphate - reduced  (cytosol)
   Genes: k141_39_30

81. L-rhamnose isomerase (RMI), EC 5.3.1.14
   L-Rhamnose <=> L-Rhamnulose  (cytosol)
   Genes: k141_65_73

82. Rhamnulokinase (RMK), EC 2.7.1.5
   ATP + L-Rhamnulose => ADP + H+ + L-Rhamnulose 1-phosphate  (cytosol)
   Genes: k141_65_72

83. Ribulose-5-Phosphate Phosphatase (RU5PP)
   H2O + D-Ribulose 5-phosphate => Phosphate + D-Ribulose  (cytosol)
   Genes: k141_35_20

84. Sucrose hydrolyzing enzyme (SUCR), EC 2.4.1.10, 2.4.1.4, 2.4.1.9, 3.2.1.10, 3.2.1.20, 3.2.1.26, 3.2.1.48
   H2O + Sucrose => D-Fructose + D-Glucose  (cytosol)
   Genes: k141_32_27 or k141_32_28

85. Trehalose-6-phosphate hydrolase (TRE6PH), EC 3.2.1.122, 3.2.1.93
   H2O + Alpha,alpha'-Trehalose 6-phosphate => D-Glucose 6-phosphate + D-Glucose  (cytosol)
   Genes: k141_32_26 or k141_32_28

86. Trehalose-phosphatase (TRE6PP), EC 3.1.3.12
   H2O + Alpha,alpha'-Trehalose 6-phosphate => Phosphate + Trehalose  (cytosol)
   Genes: k141_11_61

87. UDPglucose pyrophosphohydrolase (UDPGPpp), EC 3.6.1.45, 3.6.1.8, 3.6.1.9
   H2O + UDPglucose => D-Glucose 1-phosphate + 2 H+ + UMP  (periplasm)

88. Acyl-CoA dehydrogenase (pentanoyl-CoA) (VCOAD)
   Flavin adenine dinucleotide oxidized + Pentanoyl-CoA <=> Flavin adenine dinucleotide reduced + Pent-2-enoyl-CoA  (cytosol)
   Genes: k141_35_154

89. Xylose isomerase (XYLI1), EC 5.3.1.5
   D-Xylose <=> D-Xylulose  (cytosol)

90. Xylulokinase (XYLK), EC 2.7.1.17
   ATP + D-Xylulose => ADP + H+ + D-Xylulose 5-phosphate  (cytosol)
   Genes: k141_46_147

91. Gluconokinase (GNK), EC 2.7.1.12
   ATP + D-Gluconate => 6-Phospho-D-gluconate + ADP + H+  (cytosol)
   Genes: k141_46_147

92. Phosphogluconate phosphatase (GNP)
   6-Phospho-D-gluconate + H2O => D-Gluconate + Phosphate  (cytosol)
   Genes: k141_35_20

93. Phenylacetate-CoA ligase (PACCOAL), EC 6.2.1.30
   ATP + Coenzyme A + Phenylacetic acid => AMP + Phenylacetyl-CoA + Diphosphate  (cytosol)
   Genes: k141_65_17

94. Phenylacetyl-CoA thioesterase (PACOAT)
   H2O + Phenylacetyl-CoA => Coenzyme A + H+ + Phenylacetic acid  (cytosol)